SRR9275126.asm1 (Gibbons-Lab/2021_microbiome_course_data): Fatty Acid Metabolism
Organism: an organism or community that the file does not name
58 reactions and 13 genes.
The model file names no subsystems; reactions are grouped by the subsystem or pathway that their identifiers have in BiGG, VMH, KEGG or MetaCyc, so a group may be only a fragment of its pathway.

- H2O + Nona 2 enoyl CoA <-> 3 Hydroxynonanoyl CoA in the cytosol. 3 hydroxyacyl CoA dehydratase  3 hydroxynonanoyl CoA, encoded by k141_29_59.
- 3 Hydroxynonanoyl CoA + NAD+ -> 3 Oxononanoyl CoA + H+ + NADH in the cytosol. 3 hydroxyacyl CoA dehydrogenase  3 oxononaryl CoA, encoded by k141_40_111.
- 6 acetylthiohex 2 enoyl CoA + H2O <-> 3 Hydroxy 6 acetylthiohexanoyl CoA in the cytosol. 3 hydroxyacyl CoA dehydratase  3 hydroxy 6 acetylthiohexanoyl CoA, encoded by k141_29_59.
- 3 Hydroxy 6 acetylthiohexanoyl CoA + NAD+ -> 3 Oxo 6 acetylthiohexanoyl CoA + H+ + NADH in the cytosol. 3 hydroxyacyl CoA dehydrogenase  3 oxo 6acetylthiohexanoyl CoA, encoded by k141_40_111.
- 3 hydroxy 11Z octadecenyl CoA <-> H2O + Trans cis octadeca 2 11 dienoyl CoA in the cytosol. 3 hydroxyacyl CoA dehydratase  3 hydroxy  11Z  octadecenyl CoA, encoded by k141_29_59.
- FAD + Vaccenyl coenzyme A <-> FADH2 + Trans cis octadeca 2 11 dienoyl CoA in the cytosol. Acyl CoA dehydrogenase  vaccenyl CoA, no gene assigned.
- S 3 hydroxy 7Z tetradecenyl CoA <-> H2O + Trans cis tetradeca 2 7 dienoyl CoA in the cytosol. 3 hydroxyacyl CoA dehydratase  3 hydroxy  7Z  tetradecenyl CoA, encoded by k141_29_59.
- S 3 hydroxy 5Z dodedecenyl CoA <-> Trans cis dodedeca 2 5 dienoyl CoA + H2O in the cytosol. 3 hydroxyacyl CoA dehydratase  3 hydroxy  5Z  dodedecenyl CoA, encoded by k141_29_59.
- 3-hydroxy-(5Z)-dodecenoyl-CoA <-> H2O + Trans cis tetradeca 2 5 dienoyl CoA in the cytosol. 3 hydroxyacyl CoA dehydratase  3 hydroxy  5Z  tetradecenyl CoA, encoded by k141_29_59.
- S 3 hydroxy 5Z 8Z tetradecedienyl CoA <-> H2O + Trans cis cis tetradec 2 5 8 trienoyl CoA in the cytosol. 3 hydroxyacyl CoA dehydratase  3 hydroxy  5Z 8Z  tetradec dienyl CoA, encoded by k141_29_59.
- S 3 hydroxy 6Z dodedecenyl CoA <-> Trans cis dodedec 2 6 dienoyl CoA + H2O in the cytosol. 3 hydroxyacyl CoA dehydratase  3 hydroxy  6Z  dodedecenyl CoA, encoded by k141_29_59.
- 3 Hydroxy 4Z decenoyl CoA <-> 2 trans 4 cis decadienoyl CoA + H2O in the cytosol. 3 hydroxyacyl CoA dehydratase  3 hydroxy  4Z  decenyl CoA, encoded by k141_29_59.
- H2O + Linoleic coenzyme A -> CoA + H+ + Linoleic acid (all cis C18:2) n-6 in the cytosol. Linoleoyl-CoA hydrolase (18:2(9Z,12Z)) (EC 3.1.2.2), no gene assigned.
- ATP + CoA + Tetradecenoate (n-C14:1) -> AMP + Diphosphate + Tetradecenoyl-CoA (n-C14:1CoA) in the cytosol. Fatty acid  CoA ligase  tetradecenoate (EC 6.2.1.3), encoded by k141_111_150 or k141_118_18 or k141_26_77 or k141_37_16 or k141_37_46.
- ATP [cytosol] + CoA [cytosol] + H+ [periplasm] + Vaccenic acid [periplasm] -> AMP [cytosol] + H+ [cytosol] + Diphosphate [cytosol] + Vaccenyl coenzyme A [cytosol]. Fatty acid CoA ligase  octadecenoate transport via vectoral Co A coupling, encoded by k141_37_16 or k141_54_42.
- H2O + Vaccenyl coenzyme A -> CoA + H+ + Vaccenic acid in the cytosol. Palmitoyl Coenzyme A Hydrolase, no gene assigned.
- ATP + CoA + Hexanoate (n-C6:0) -> AMP + Hexanoyl-CoA (n-C6:0CoA) + Diphosphate in the cytosol. Fatty acid  CoA ligase  hexanoate, encoded by k141_37_16.
- ATP [cytosol] + CoA [cytosol] + H+ [periplasm] + Heptanoate [periplasm] -> AMP [cytosol] + H+ [cytosol] + Heptanoyl-COA [cytosol] + Diphosphate [cytosol]. Fatty acid  CoA ligase  heptanoate transport via vectoral Co A coupling, encoded by k141_37_16 or k141_54_42.
- FAD + Heptanoyl-COA + 2 H+ <-> FADH2 + Hep 2 enoyl CoA in the cytosol. Acyl CoA dehydrogenase  heptanoyl CoA, no gene assigned.
- H2O + Hep 2 enoyl CoA <-> 3 Hydroxyheptanoyl CoA in the cytosol. 3 hydroxyacyl CoA dehydratase  3 hydroxyheptanoyl CoA, encoded by k141_29_59.
- 3 Hydroxyheptanoyl CoA + NAD+ -> 3 oxoheptanoyl CoA + H+ + NADH in the cytosol. 3 hydroxyacyl CoA dehydrogenase   3 oxoheptaryl CoA, encoded by k141_40_111.
- 3 oxoheptanoyl CoA + CoA -> Acetyl-CoA + Pentanoyl-CoA in the cytosol. Acetyl CoA C acyltransferase  3 oxoheptaryl CoA, no gene assigned.
- Acetyl-CoA + 8 H+ + 3 Malonyl CoA + 6 NADPH -> 3 CO2 + 4 CoA + 2 H2O + 6 NADP+ + Octanoate (n-C8:0) in the cytosol. Fatty acid synthase  n C80   lumped reaction (EC 2.3.1.85), encoded by k141_54_25.
- 3 H+ + Malonyl CoA + 2 NADPH + Octanoate (n-C8:0) -> CO2 + CoA + Decanoate (n-C10:0) + H2O + 2 NADP+ in the cytosol. Fatty acid synthase  n C100 (EC 2.3.1.85), encoded by k141_54_25.
- Decanoate (n-C10:0) + 3 H+ + Malonyl CoA + 2 NADPH -> CO2 + CoA + Dodecanoate (n-C12:0) + H2O + 2 NADP+ in the cytosol. Fatty acid synthase  n C120 (EC 2.3.1.85), encoded by k141_54_25.
- Dodecanoate (n-C12:0) + 3 H+ + Malonyl CoA + 2 NADPH -> CO2 + CoA + H2O + 2 NADP+ + Tetradecanoate (n-C14:0) in the cytosol. Fatty acid synthase  n C140 (EC 2.3.1.85), encoded by k141_54_25 or k141_81_59.
- 3 H+ + Malonyl CoA + 2 NADPH + Tetradecanoate (n-C14:0) -> CO2 + CoA + H2O + Hexadecanoate (n-C16:0) + 2 NADP+ in the cytosol. Fatty acid synthase  n C160 (EC 2.3.1.85), encoded by k141_54_25.
- 3 H+ + Hexadecanoate (n-C16:0) + Malonyl CoA + 2 NADPH -> CO2 + CoA + H2O + 2 NADP+ + Octadecanoate (n-C18:0) in the cytosol. Fatty acid synthase  n C180 (EC 2.3.1.85), encoded by k141_54_25.
- 4 H+ + Hexadecanoate (n-C16:0) + Malonyl CoA + 3 NADPH + O2 -> CO2 + CoA + 3 H2O + 3 NADP+ + Octadecenoate (n-C18:1) in the cytosol. Fatty acid synthase  n C181, encoded by k141_54_25.
- 4 H+ + Malonyl CoA + 3 NADPH + O2 + Tetradecanoate (n-C14:0) -> CO2 + CoA + 3 H2O + Hexadecenoate (n-C16:1) + 3 NADP+ in the cytosol. Fatty acid synthase  n C161, encoded by k141_54_25.
- ATP + CoA + Dodecanoate (n-C12:0) -> AMP + Dodecanoyl-CoA (n-C12:0CoA) + Diphosphate in the cytosol. Long-Chain-Fatty-Acid Coenzyme A Ligase, encoded by k141_111_150 or k141_118_18 or k141_26_77 or k141_37_16 or k141_37_46.
- H2O + Pentanoyl-CoA -> CoA + H+ + Pentanoate in the cytosol. Fatty acid CoA thioesterase  pentanoate, no gene assigned.
- ATP + CoA + Pentanoate -> AMP + Diphosphate + Pentanoyl-CoA in the cytosol. Fatty acid  CoA ligase  pentanoate, encoded by k141_37_16.
- H2O + Heptanoyl-COA -> CoA + H+ + Heptanoate in the cytosol. Fatty acid CoA thioesterase  heptanoate, no gene assigned.
- ATP + CoA + Heptanoate -> AMP + Heptanoyl-COA + Diphosphate in the cytosol. Acyl-CoA synthetase (7:0), encoded by k141_111_150 or k141_37_16.
- ATP [cytosol] + CoA [cytosol] + H+ [periplasm] + 10 Phenyldecanoic acid [periplasm] -> AMP [cytosol] + H+ [cytosol] + Phenyl Decanoyl CoA Phe C100CoA [cytosol] + Diphosphate [cytosol]. Fatty acid  CoA ligase  Phenyl decanoate transport via vectoral Co A coupling, encoded by k141_37_16 or k141_54_42.
- FAD + Phenyl Decanoyl CoA Phe C100CoA + 2 H+ <-> FADH2 + Phenyl deca 2 enoyl CoA in the cytosol. Acyl CoA dehydrogenase  Phenyldecanoyl CoA, encoded by k141_96_58.
- ATP [cytosol] + CoA [cytosol] + H+ [periplasm] + 5 phenylvaleric acid [periplasm] -> AMP [cytosol] + H+ [cytosol] + Diphosphate [cytosol] + Phenyl Pentanoyl CoA Phe C50CoA [cytosol]. Fatty acid  CoA ligase  Phenyl pentanoate transport via vectoral Co A coupling, encoded by k141_37_16 or k141_54_42.
- FAD + Phenyl Pentanoyl CoA Phe C50CoA + 2 H+ <-> FADH2 + Phenyl pent 2 enoyl CoA in the cytosol. Acyl CoA dehydrogenase  Phenylpentanoyl CoA, encoded by k141_96_58.
- ATP [cytosol] + CoA [cytosol] + H+ [periplasm] + 6 Phenylhexanoic acid [periplasm] -> AMP [cytosol] + H+ [cytosol] + Phenyl Hexanoyl CoA Phe C160CoA [cytosol] + Diphosphate [cytosol]. Fatty acid  CoA ligase  Phenyl hexanoate transport via vectoral Co A coupling, encoded by k141_37_16 or k141_54_42.
- FAD + Phenyl Hexanoyl CoA Phe C160CoA + 2 H+ <-> FADH2 + Phenyl hexa 2 enoyl CoA in the cytosol. Acyl CoA dehydrogenase  Phenylhexanoyl CoA, encoded by k141_96_58.
- ATP [cytosol] + CoA [cytosol] + H+ [periplasm] + 7 Phenylheptanoic acid [periplasm] -> AMP [cytosol] + H+ [cytosol] + Phenyl Heptanoyl CoA Phe C70CoA [cytosol] + Diphosphate [cytosol]. Fatty acid  CoA ligase  Phenyl heptanoate transport via vectoral Co A coupling, encoded by k141_37_16 or k141_54_42.
- FAD + Phenyl Heptanoyl CoA Phe C70CoA + 2 H+ <-> FADH2 + Phenyl hepta 2 enoyl CoA in the cytosol. Acyl CoA dehydrogenase  Phenylheptanoyl CoA, encoded by k141_96_58.
- ATP [cytosol] + CoA [cytosol] + H+ [periplasm] + 8 Phenyloctanoic acid [periplasm] -> AMP [cytosol] + H+ [cytosol] + Phenyl Octanoyl CoA Phe C80CoA [cytosol] + Diphosphate [cytosol]. Fatty acid  CoA ligase  Phenyl octanoate transport via vectoral Co A coupling, encoded by k141_37_16 or k141_54_42.
- FAD + Phenyl Octanoyl CoA Phe C80CoA + 2 H+ <-> FADH2 + Phenyl octa 2 enoyl CoA in the cytosol. Acyl CoA dehydrogenase  Phenyloctanoyl CoA, encoded by k141_96_58.
- ATP [cytosol] + CoA [cytosol] + H+ [periplasm] + 9 Phenylnonanoic acid [periplasm] -> AMP [cytosol] + H+ [cytosol] + Phenyl nonanoyl CoA Phe C90CoA [cytosol] + Diphosphate [cytosol]. Fatty acid  CoA ligase  Phenyl nonanoate transport via vectoral Co A coupling, encoded by k141_37_16 or k141_54_42.
- FAD + Phenyl nonanoyl CoA Phe C90CoA + 2 H+ <-> FADH2 + Phenyl nona 2 enoyl CoA in the cytosol. Acyl CoA dehydrogenase  Phenylnonanoyl CoA, encoded by k141_96_58.
- 3 hydroxy 11Z octadecenyl CoA + NAD+ -> 3 oxo 11Z octadecenyl CoA + H+ + NADH in the cytosol. 3 hydroxyacyl CoA dehydrogenase  3 oxo  11Z  octadecenyl CoA, encoded by k141_40_111.
- 3 oxo 11Z octadecenyl CoA + CoA -> Acetyl-CoA + Hexadecenoyl-CoA (n-C16:1CoA) in the cytosol. Acetyl CoA C acyltransferase  cis hexadec 9 enoyl CoA, no gene assigned.
- S 3 hydroxy 7Z tetradecenyl CoA + NAD+ -> 3 oxo 7Z tetradecenyl CoA + H+ + NADH in the cytosol. 3 hydroxyacyl CoA dehydrogenase  3 oxo  7Z  tetradecenyl CoA, encoded by k141_40_111.
- S 3 hydroxy 5Z dodedecenyl CoA + NAD+ -> 3 oxo 5Z dodedecenyl CoA + H+ + NADH in the cytosol. 3 hydroxyacyl CoA dehydrogenase  3 oxo  5Z  dodedecenyl CoA, encoded by k141_40_111.
- 3-hydroxy-(5Z)-dodecenoyl-CoA + NAD+ -> 3 oxo 5Z tetradecenyl CoA + H+ + NADH in the cytosol. 3 hydroxyacyl CoA dehydrogenase  3 oxo  5Z  tetradecenyl CoA, encoded by k141_40_111.
- S 3 hydroxy 5Z 8Z tetradecedienyl CoA + NAD+ -> 3 oxo 5Z 8Z tetradec dienyl CoA + H+ + NADH in the cytosol. 3 hydroxyacyl CoA dehydrogenase  3 oxo  5Z 8Z  tetradec dienyl CoA, encoded by k141_40_111.
- S 3 hydroxy 6Z dodedecenyl CoA + NAD+ -> 3 oxo 6Z dodedecenyl CoA + H+ + NADH in the cytosol. 3 hydroxyacyl CoA dehydrogenase  3 oxo  6Z  dodedecenyl CoA, encoded by k141_40_111.
- 3 Hydroxy 4Z decenoyl CoA + NAD+ -> 3 oxo 4Z decenoyl CoA + H+ + NADH in the cytosol. 3 hydroxyacyl CoA dehydrogenase  3 oxo  4Z  decenyl CoA, encoded by k141_40_111.
- H+ + Malonyl CoA -> Acetyl-CoA + CO2 in the cytosol. Malonyl-CoA Decarboxylase cytoplasmic (EC 4.1.1.9), encoded by k141_18_75 and k141_63_58.
- H2O + Nonanoyl CoA -> CoA + H+ + Nonanoate in the cytosol. Fatty acid CoA thioesterase  nonanoate, no gene assigned.
- ATP + CoA + Nonanoate -> AMP + Nonanoyl CoA + Diphosphate in the cytosol. Fatty acid  CoA ligase  nonanoic acid, encoded by k141_37_16.

Genes: k141_96_58, k141_29_59, k141_111_150, k141_118_18, k141_26_77, k141_37_16, k141_37_46, k141_54_42, k141_54_25, k141_81_59, k141_40_111, k141_18_75, k141_63_58